One subsystem of SRR9220187.asm1 (Gibbons-Lab/2021_microbiome_course_data), a genome-scale metabolic model of an organism or community that the file does not name: 6 reactions and 2 genes.
The model file names no subsystems; reactions are grouped by the subsystem or pathway that their identifiers have in BiGG, VMH, KEGG or MetaCyc, so a group may be only a fragment of its pathway.

1. Benzoate CoA ligase, EC 6.2.1.25
   ATP + Benzoate + CoA + 4 H+ -> AMP + Benzoyl-CoA + Diphosphate  (cytosol)
   Rhea 10132, 10133; KEGG R01422; MetaNetX MNXR96223

2. Benzoylsuccinyl-CoA thiolase
   CoA + 4 H+ + O-Succinylbenzoyl-CoA <-> Benzoyl-CoA + Succinyl-CoA  (cytosol)
   MetaNetX MNXR96324

3. Succinyl:4-hydroxybenzoate CoA transferase
   4-Hydroxybenzoate + Succinyl-CoA <-> 4 hydroxybenoyl CoA + Succinate  (cytosol)
   MetaNetX MNXR104615

4. 4-hydroxybenzoate--coenzyme A ligase, EC 6.2.1.27
   4-Hydroxybenzoate + ATP + CoA -> 4 hydroxybenoyl CoA + AMP + Diphosphate  (cytosol)
   Rhea 23116, 23117; KEGG R01300; MetaNetX MNXR96224

5. Benzylsuccinate synthase, EC 4.1.99.11
   Fumarate + Toluene <-> Benzylsuccinate  (cytosol)
   Genes: k141_180_36
   Rhea 10416, 10417; KEGG R05598; MetaNetX MNXR96369

6. 2-[hydroxy(phenyl)methyl]-succinyl-CoA dehydrogenase
   (Hydroxymethylphenyl)succinyl-CoA + NAD+ <-> H+ + NADH + O-Succinylbenzoyl-CoA  (cytosol)
   Genes: k141_102_18
   MetaNetX MNXR100668

Genes: k141_180_36, k141_102_18

Subsystem: Aromatic Compound degradation